GCF_964063395.1_Pediococcus_parvulus_F2-sp2-RGJ_protein_gapfilled_noO2_appliedMedium (Shinzen31/models_gapfilled): Exchange and demand reactions
Organism: an organism or community that the file does not name
70 reactions.

Boundary reactions, extracellular space, both ways: BET; Calomide; Zn2+; Putrescine; H2S2O3; Riboflavin; fe3; K+; Mg; Cl-; Mn2+; Thiamin; Ca2+; Ubiquinone-8; Spermidine; D-Alanine; Cu2+; Heme; BIOT; Uracil; crotonobetaine; Salicin; H+; Carnitine; Co2+; CO2; Cd2+; D-Mannose; Dulcose; N-Acetylmuramate; L-Glutamine; D-Glucose; CELB; GLUM; XAN; TRHL; Na+; Choline sulfate; Choline; N-Acetyl-D-glucosamine; D-Serine; O2; Butyro-betaine; L-Methionine S-oxide; L-Methionine; D-Fructose; D-Methionine; D-Mannitol; L-Lysine; Maltose; Gly-Cys; H2O; Pb; Glycine; Sorbitol; L-Serine; Sucrose; Galactose; Hg2+; Enterobactin; Fe-enterochlin; Phosphate; Ursin; Methanol; L-methionine R-oxide; ARSENOBETAINE; Allantoin; Cytosine.

Boundary reactions, extracellular space, leaves the system: Cobinamide.

Boundary reactions, cytosol, leaves the system: Biomass.